Path2Models BMID000000140657: Terpenoid backbone biosynthesis
Organism: Aeromonas veronii (strain B565)
16 reactions and 19 genes.
The model assigns no subsystems; reactions are grouped by the KEGG pathway of their KEGG reaction, so a group may be only a fragment of its pathway. Arrows are two-way because the pipeline did not curate directions.

- CoA + acetoacetyl-CoA(4-) <-> 2 acetyl-CoA(4-) in the intracellular. Acetyl-CoA:acetyl-CoA C-acetyltransferase (EC 2.3.1.16, 2.3.1.9), encoded by B565_2050. KEGG R00238.
- H(+) + pyruvate + D-glyceraldehyde 3-phosphate <-> CO(2) + 1-deoxy-D-xylulose 5-phosphate(2-) in the intracellular. 1-Deoxy-D-xylulose-5-phosphate pyruvate-lyase (carboxylating) (EC 2.2.1.7), encoded by B565_3204 or MetaCyc_GHKF_3295_MONOMER. KEGG R05636.
- H(+) + NADPH + 1-deoxy-D-xylulose 5-phosphate(2-) <-> 2-C-methyl-D-erythritol 4-phosphate(2-) + NADP(+) in the intracellular. 1-Deoxy-D-xylulose-5-phosphate isomeroreductase (EC 1.1.1.267), encoded by B565_3049 or MetaCyc_GHKF_3137_MONOMER. KEGG R05688.
- H(+) + diphosphate(3-) + 4-CDP-2-C-methyl-D-erythritol(2-) <-> H(+) + 2-C-methyl-D-erythritol 4-phosphate(2-) + CTP(3-) in the intracellular. CTP: 2-C-Methyl-D-erythritol 4-phosphate cytidylyltransferase (EC 2.7.7.60), encoded by B565_0718 or MetaCyc_GHKF_746_MONOMER. KEGG R05633.
- Dimethylallyl diphosphate + H2O + NADP(+) <-> H(+) + NADPH + 1-hydroxy-2-methyl-2-(E)-butenyl 4-diphosphate in the intracellular. dimethyallyl diphosphate:NADP+ oxidoreductase (EC 1.17.1.2), encoded by B565_3470 or MetaCyc_GHKF_3569_MONOMER. KEGG R07219.
- H(+) + 2-C-methyl-D-erythritol 2,4-cyclic diphosphate(2-) + 2 reduced ferredoxin <-> 2 oxidized ferredoxin + H2O + 1-hydroxy-2-methyl-2-(E)-butenyl 4-diphosphate in the intracellular. (E)-4-hydroxy-3-methylbut-2-en-1-yl-diphosphate:oxidized ferredoxin oxidoreductase (hydrating) (EC 1.17.7.1), encoded by B565_2368 or MetaCyc_GHKF_2447_MONOMER. KEGG R08689.
- Dimethylallyl diphosphate + H2O + NAD(+) <-> H(+) + NADH(2-) + 1-hydroxy-2-methyl-2-(E)-butenyl 4-diphosphate in the intracellular. R08210 (EC 1.17.1.2), encoded by B565_3470. KEGG R08210.
- H2O + NADP(+) + Isopentenyl diphosphate <-> H(+) + NADPH + 1-hydroxy-2-methyl-2-(E)-butenyl 4-diphosphate in the intracellular. isopentenyl-diphosphate:NAD(P)+ oxidoreductase (EC 1.17.1.2), encoded by B565_3470 or MetaCyc_GHKF_3569_MONOMER. KEGG R05884.
- H2O + NAD(+) + Isopentenyl diphosphate <-> H(+) + NADH(2-) + 1-hydroxy-2-methyl-2-(E)-butenyl 4-diphosphate in the intracellular. isopentenyl-diphosphate:NAD+ oxidoreductase (EC 1.17.1.2), encoded by B565_3470. KEGG R08209.
- H(+) + 4-CDP-2-C-methyl-D-erythritol 2-phosphate + ADP <-> 4-CDP-2-C-methyl-D-erythritol(2-) + ATP in the intracellular. ATP:4-(Cytidine 5'-diphospho)-2-C-methyl-D-erythritol 2-phosphotransferase (EC 2.7.1.148), encoded by B565_0999 or MetaCyc_GHKF_1046_MONOMER. KEGG R05634.
- 4-CDP-2-C-methyl-D-erythritol 2-phosphate <-> 2-C-methyl-D-erythritol 2,4-cyclic diphosphate(2-) + CMP in the intracellular. 2-Phospho-4-(cytidine 5'-diphospho)-2-C-methyl-D-erythritol CMP-lyase (cyclizing) (EC 4.6.1.12), encoded by B565_0719 or MetaCyc_GHKF_747_MONOMER. KEGG R05637.
- Dimethylallyl diphosphate <-> Isopentenyl diphosphate in the intracellular. Isopentenyl-diphosphate delta3-delta2-isomerase (EC 5.3.3.2), no gene assigned. KEGG R01123.
- Dimethylallyl diphosphate + Isopentenyl diphosphate <-> Geranyl diphosphate + diphosphate(3-) in the intracellular. GPPSYN-RXN (EC 2.5.1.1, 2.5.1.10, 2.5.1.29), encoded by B565_3203. KEGG R01658.
- Geranyl diphosphate + Isopentenyl diphosphate <-> diphosphate(3-) + Farnesyl diphosphate in the intracellular. Geranyl-diphosphate:isopentenyl-diphosphate geranyltrans-transferase (EC 2.5.1.1, 2.5.1.10, 2.5.1.29), encoded by B565_3203 or MetaCyc_GHKF_3294_MONOMER. KEGG R02003.
- Farnesyl diphosphate + 8 Isopentenyl diphosphate <-> 8 diphosphate(3-) + Undecaprenyl diphosphate in the intracellular. (2E,6E)-farnesyl-diphosphate:isopentenyl-diphosphate cistransferase (adding 8 isopentenyl units) (EC 2.5.1.31), encoded by B565_3051. KEGG R06447.
- Farnesyl diphosphate + 5 Isopentenyl diphosphate <-> 5 diphosphate(3-) + all-trans-Octaprenyl diphosphate in the intracellular. (2E,6E)-farnesyl-diphosphate:isopentenyl-diphosphate farnesyltranstransferase (adding 5 isopentenyl units) (EC 2.5.1.90), encoded by B565_3308. KEGG R09248.